One subsystem of PST_pao1_temp_biomass (gregmedlock/psy_recon), a genome-scale metabolic model of an organism or community that the file does not name: 3 reactions and 3 genes.
The model file names no subsystems; reactions are grouped by the subsystem or pathway that their identifiers have in BiGG, VMH, KEGG or MetaCyc, so a group may be only a fragment of its pathway.

- H2O + Phosphoenolpyruvate + D-Arabinose5-phosphate -> Phosphate + 3-Deoxy-D-manno-octulosonate8-phosphate in the cytosol. phosphoenolpyruvate:D-arabinose-5-phosphate C-(1-carboxyvinyl)transferase (phosphate-hydrolysing, 2-carboxy-2-oxoethyl-forming) (EC 2.5.1.55, 4.1.2.16), encoded by PSPTO_1553.
- H2O + 3-Deoxy-D-manno-octulosonate8-phosphate -> Phosphate + KDO in the cytosol. 3-Deoxy-D-manno-octulosonate-8-phosphate 8-phosphohydrolase (EC 3.1.3.45), encoded by PSPTO_4449.
- H2O + D-Glycero-D-manno-heptose1-7-bisphosphate -> Phosphate + D-Glycero-D-manno-heptose1-phosphate in the cytosol. D-glycero-beta-D-manno-heptose 1,7-bisphosphate 7-phosphohydrolase (EC 3.1.3.82), encoded by PSPTO_0186.

Genes: PSPTO_1553, PSPTO_4449, PSPTO_0186

Subsystem: Lipopolysaccharide biosynthesis